Base excision repair - Xanthomonas citri pv. fuscans
KEGG pathway xfu03410
Organism: Xanthomonas citri pv. fuscans (Prokaryotes > Bacteria > other Gammaproteobacteria > Xanthomonas)
Genes are placed on KEGG's reference pathway by orthology. The organism may not use every step.
Class: Genetic Information Processing > Replication and repair

Genes
nth (XFF4834R_chr29310): putative endonuclease III [K10773; EC 3.2.2.-, 4.2.99.18]
ung (XFF4834R_chr37170): putative uracil-DNA-glycosylase (UDG) [K03648; EC 3.2.2.27]
mutY (XFF4834R_chr25770): A/G-specific adenine glycosylase [K03575; EC 3.2.2.31]
XFF4834R_chr24330: Putative 3-methyl adenine DNA glycosylase [K03652; EC 3.2.2.21]
mutM (XFF4834R_chr41530): probable formamidopyrimidine-DNA glycosylase [K10563; EC 3.2.2.23, 4.2.99.18]
XFF4834R_chr06170: putative DNA-formamidopyrimidine glycosylase [K05522; EC 3.2.2.-, 4.2.99.18]
XFF4834R_chr33080: Putative DNA-3-methyladenine glycosylase [K01247; EC 3.2.2.21]
adA (XFF4834R_chr18050): Methylated-DNA--protein-cysteine methyltransferase [K13529; EC 3.2.2.21]
tag (XFF4834R_chr17200): 3-methyl-adenine DNA glycosylase I, constitutive [K01246; EC 3.2.2.20]
XFF4834R_chr36010: putative uracil DNA glycosylase superfamily protein [K21929; EC 3.2.2.27]
XFF4834R_chr21330: exodeoxyribonuclease III [K01142; EC 3.1.11.2]
XFF4834R_chr37890: putative exodeoxyribonuclease III [K01142; EC 3.1.11.2]
xthA (XFF4834R_chr40400): probable exodeoxyribonuclease III [K01142; EC 3.1.11.2]
polA (XFF4834R_chr39790): probable DNA polymerase I [K02335; EC 2.7.7.7]
recJ (XFF4834R_chr20110): Single-stranded-DNA-specific exonuclease [K07462; EC 3.1.-.-]
ligA (XFF4834R_chr28790): NAD-dependent DNA ligase LigA [K01972; EC 6.5.1.2]
